One subsystem of AGORA2 Salmonella enterica subsp enterica serovar Agona str 08 A 05, a genome-scale metabolic model of Salmonella enterica subsp enterica serovar Agona str 08 A 05, version 2.01: 433 reactions (part 2 of 2).

214. glycerol-3-phosphate transport in via proton symport irreversible, periplasmatic
   Glycerol 3-phosphate [periplasm] + H+ [periplasm] -> Glycerol 3-phosphate [cytosol] + H+ [cytosol]

215. Gly-Cys diffusion extracellular to periplasm
   Gly-Cys [extracellular space] <-> Gly-Cys [periplasm]

216. Gly-Cys ABC transporter, periplasmatic
   ATP [cytosol] + Gly-Cys [periplasm] + H2O [cytosol] -> ADP [cytosol] + Gly-Cys [cytosol] + H+ [cytosol] + phosphate [cytosol]

217. Glycerol diffusion extracellular to periplasm
   Glycerol [extracellular space] <-> Glycerol [periplasm]

218. Glycerol Transport via Channel, periplasmatic
   Glycerol [cytosol] <-> Glycerol [periplasm]

219. Glycyl-L-glutamine diffusion extracellular to periplasm
   Glycyl-L-glutamine [extracellular space] <-> Glycyl-L-glutamine [periplasm]

220. Glycyl-L-glutamine transport via ABC system, periplasmatic
   ATP [cytosol] + Glycyl-L-glutamine [periplasm] + H2O [cytosol] -> ADP [cytosol] + Glycyl-L-glutamine [cytosol] + H+ [cytosol] + phosphate [cytosol]

221. Glycyl-L-glutamate diffusion extracellular to periplasm
   Glycyl-L-glutamate [extracellular space] <-> Glycyl-L-glutamate [periplasm]

222. Glycyl-L-glutamate transport via ABC system, periplasmatic
   ATP [cytosol] + Glycyl-L-glutamate [periplasm] + H2O [cytosol] -> ADP [cytosol] + Glycyl-L-glutamate [cytosol] + H+ [cytosol] + phosphate [cytosol]

223. Glycylleucine diffusion extracellular to periplasm
   Glycylleucine [extracellular space] <-> Glycylleucine [periplasm]

224. Transport of Glycylleucine by the Apical Pept1 Amino Acid Transporters, periplasmatic
   Glycylleucine [periplasm] + H+ [periplasm] -> Glycylleucine [cytosol] + H+ [cytosol]

225. Glycyl-L-methionine diffusion extracellular to periplasm
   Glycyl-L-methionine [extracellular space] <-> Glycyl-L-methionine [periplasm]

226. Glycyl-L-methionine transport via ABC system, periplasmatic
   ATP [cytosol] + Glycyl-L-methionine [periplasm] + H2O [cytosol] -> ADP [cytosol] + Glycyl-L-methionine [cytosol] + H+ [cytosol] + phosphate [cytosol]

227. Glycylphenylalanine diffusion extracellular to periplasm
   Glycylphenylalanine [extracellular space] <-> Glycylphenylalanine [periplasm]

228. Glycyl-L-phenylalanine transport via ABC system, periplasmatic
   ATP [cytosol] + Glycylphenylalanine [periplasm] + H2O [cytosol] -> ADP [cytosol] + Glycylphenylalanine [cytosol] + H+ [cytosol] + phosphate [cytosol]

229. Glycylproline diffusion extracellular to periplasm
   Glycylproline [extracellular space] <-> Glycylproline [periplasm]

230. Glycyl-L-proline transport via ABC system, periplasmatic
   ATP [cytosol] + Glycylproline [periplasm] + H2O [cytosol] -> ADP [cytosol] + Glycylproline [cytosol] + H+ [cytosol] + phosphate [cytosol]

231. Glycyl-L-tyrosine diffusion extracellular to periplasm
   Glycyl-L-tyrosine [extracellular space] <-> Glycyl-L-tyrosine [periplasm]

232. Glycyl-L-tyrosine transport via ABC system, periplasmatic
   ATP [cytosol] + Glycyl-L-tyrosine [periplasm] + H2O [cytosol] -> ADP [cytosol] + Glycyl-L-tyrosine [cytosol] + H+ [cytosol] + phosphate [cytosol]

233. Glycine diffusion extracellular to periplasm
   Glycine [extracellular space] <-> Glycine [periplasm]

234. Glycine Reversible Transport via Proton Symport, periplasmatic
   Glycine [periplasm] + H+ [periplasm] <-> Glycine [cytosol] + H+ [cytosol]

235. Guanosine diffusion extracellular to periplasm
   Guanosine [extracellular space] <-> Guanosine [periplasm]

236. Guanosine Transport in via Proton Symport Reversible, periplasmatic
   Guanosine [periplasm] + H+ [periplasm] <-> Guanosine [cytosol] + H+ [cytosol]

237. Water diffusion extracellular to periplasm
   H2O [extracellular space] <-> H2O [periplasm]

238. H2O Transport via Diffusion, periplasmatic
   H2O [periplasm] <-> H2O [cytosol]

239. Hydrogen sulfide diffusion extracellular to periplasm
   Hydrogen sulfide [extracellular space] <-> Hydrogen sulfide [periplasm]

240. h2s transport (diffusion), periplasmatic
   Hydrogen sulfide [periplasm] <-> Hydrogen sulfide [cytosol]

241. Hexadecanoate (n-C16:0) diffusion extracellular to periplasm
   Hexadecanoate (n-C16:0) [extracellular space] <-> Hexadecanoate (n-C16:0) [periplasm]

242. Hexadecanoate transport via proton symport, periplasmatic
   H+ [periplasm] + Hexadecanoate (n-C16:0) [periplasm] -> H+ [cytosol] + Hexadecanoate (n-C16:0) [cytosol]

243. Mercury (Hg+2) ABC transporter, periplasmatic
   ATP [cytosol] + H2O [cytosol] + Hg2+ [cytosol] -> ADP [cytosol] + H+ [cytosol] + Hg2+ [periplasm] + phosphate [cytosol]

244. Hg2+ diffusion extracellular to periplasm
   Hg2+ [extracellular space] <-> Hg2+ [periplasm]

245. L-histidine diffusion extracellular to periplasm
   L-histidine [extracellular space] <-> L-histidine [periplasm]

246. Transport of L-Histidine by Y+ Transporter, periplasmatic
   L-histidine [cytosol] <-> L-histidine [periplasm]

247. L-histidine transport via ABC system, periplasmatic, EC 3.6.3.21
   ATP [cytosol] + H2O [cytosol] + L-histidine [periplasm] -> ADP [cytosol] + H+ [cytosol] + L-histidine [cytosol] + phosphate [cytosol]

248. L histidine transport in via proton symport, periplasmatic
   H+ [periplasm] + L-histidine [periplasm] -> H+ [cytosol] + L-histidine [cytosol]

249. Hypoxanthine diffusion extracellular to periplasm
   Hypoxanthine [extracellular space] <-> Hypoxanthine [periplasm]

250. Hypoxanthine transport irreversible, periplasmatic
   Hypoxanthine [periplasm] -> Hypoxanthine [cytosol]

251. proton diffusion extracellular to periplasm
   H+ [extracellular space] <-> H+ [periplasm]

252. L-Idonate diffusion extracellular to periplasm
   L-Idonate [extracellular space] <-> L-Idonate [periplasm]

253. L-idonate transport via proton symport, reversible, periplasmatic, EC 3.6.3
   H+ [periplasm] + L-Idonate [periplasm] <-> H+ [cytosol] + L-Idonate [cytosol]

254. L-isoleucine diffusion extracellular to periplasm
   L-isoleucine [extracellular space] <-> L-isoleucine [periplasm]

255. L-isoleucine transport via ABC system, periplasmatic
   ATP [cytosol] + H2O [cytosol] + L-isoleucine [periplasm] -> ADP [cytosol] + H+ [cytosol] + L-isoleucine [cytosol] + phosphate [cytosol]

256. L-isoleucine reversible transport via proton symport, periplasmatic
   H+ [periplasm] + L-isoleucine [periplasm] <-> H+ [cytosol] + L-isoleucine [cytosol]

257. myo-inositol diffusion extracellular to periplasm
   myo-inositol [extracellular space] <-> myo-inositol [periplasm]

258. Transport of Inositol via Proton Symport, periplasmatic
   H+ [periplasm] + myo-inositol [periplasm] <-> H+ [cytosol] + myo-inositol [cytosol]

259. Inosine diffusion extracellular to periplasm
   Inosine [extracellular space] <-> Inosine [periplasm]

260. Inosine Transport in via Proton Symport, Reversible, periplasmatic
   H+ [periplasm] + Inosine [periplasm] <-> H+ [cytosol] + Inosine [cytosol]

261. Isoniazid diffusion extracellular to periplasm
   Isoniazid [extracellular space] <-> Isoniazid [periplasm]

262. Isoniazid permease, periplasmatic
   Isoniazid [periplasm] <-> Isoniazid [cytosol]

263. potassium diffusion extracellular to periplasm
   potassium [extracellular space] <-> potassium [periplasm]

264. potassium transport via uniport reversible (facilitated diffusion), periplasmatic
   potassium [periplasm] <-> potassium [cytosol]

265. potassium proton antiporter irreversible, periplasmatic
   H+ [periplasm] + potassium [cytosol] -> H+ [cytosol] + potassium [periplasm]

266. D-lactate diffusion extracellular to periplasm
   D-lactate [extracellular space] <-> D-lactate [periplasm]

267. D-Lactate Transport via Proton Symport, periplasmatic
   H+ [periplasm] + D-lactate [periplasm] <-> H+ [cytosol] + D-lactate [cytosol]

268. L-lactate diffusion extracellular to periplasm
   L-lactate [extracellular space] <-> L-lactate [periplasm]

269. L-Lactate Reversible Transport via Proton Symport, periplasmatic
   H+ [periplasm] + L-lactate [periplasm] <-> H+ [cytosol] + L-lactate [cytosol]

270. L-leucine diffusion extracellular to periplasm
   L-leucine [extracellular space] <-> L-leucine [periplasm]

271. L-leucine transport via ABC system, periplasmatic
   ATP [cytosol] + H2O [cytosol] + L-leucine [periplasm] -> ADP [cytosol] + H+ [cytosol] + L-leucine [cytosol] + phosphate [cytosol]

272. L-leucine reversible transport via proton symport, periplasmatic
   H+ [periplasm] + L-leucine [periplasm] <-> H+ [cytosol] + L-leucine [cytosol]

273. Glycodeoxycholic Acid diffusion extracellular to periplasm
   Glycodeoxycholic Acid [extracellular space] <-> Glycodeoxycholic Acid [periplasm]

274. Maltohexaose diffusion extracellular to periplasm
   Maltohexaose [extracellular space] <-> Maltohexaose [periplasm]

275. maltohexaose transport via ABC system, periplasmatic
   ATP [cytosol] + H2O [cytosol] + Maltohexaose [periplasm] -> ADP [cytosol] + H+ [cytosol] + Maltohexaose [cytosol] + phosphate [cytosol]

276. maltotriose diffusion extracellular to periplasm
   maltotriose [extracellular space] <-> maltotriose [periplasm]

277. Maltotriose transport via ABC system, periplasmatic, EC 3.6.3
   ATP [cytosol] + H2O [cytosol] + maltotriose [periplasm] -> ADP [cytosol] + H+ [cytosol] + maltotriose [cytosol] + phosphate [cytosol]

278. Maltose diffusion extracellular to periplasm
   Maltose [extracellular space] <-> Maltose [periplasm]

279. maltose transport via ABC system, periplasmatic, EC 3.6.3.19
   ATP [cytosol] + H2O [cytosol] + Maltose [periplasm] -> ADP [cytosol] + H+ [cytosol] + Maltose [cytosol] + phosphate [cytosol]

280. maltose transport via PEP:Pyr PTS, periplasmatic
   Maltose [periplasm] + Phosphoenolpyruvate [cytosol] -> Maltose 6-phosphate [cytosol] + Pyruvate [cytosol]

281. (S)-malate(2-) diffusion extracellular to periplasm
   L-malate [extracellular space] <-> L-malate [periplasm]

282. na1[c]/malate symporter, periplasmatic
   L-malate [periplasm] + Sodium [periplasm] <-> L-malate [cytosol] + Sodium [cytosol]

283. L-malate reversible transport via proton symport, periplasmatic
   H+ [periplasm] + L-malate [periplasm] <-> H+ [cytosol] + L-malate [cytosol]

284. Malate transport via proton symport (2 H), periplasmatic
   2 H+ [periplasm] + L-malate [periplasm] -> 2 H+ [cytosol] + L-malate [cytosol]

285. D-Mannose 6-phosphate diffusion extracellular to periplasm
   D-Mannose 6-phosphate [extracellular space] <-> D-Mannose 6-phosphate [periplasm]

286. Mannose-6-phosphate transport via phosphate antiport, periplasmatic
   D-Mannose 6-phosphate [periplasm] + 2 phosphate [cytosol] -> D-Mannose 6-phosphate [cytosol] + 2 phosphate [periplasm]

287. mannotriose (beta-1,4) diffusion extracellular to periplasm
   mannotriose (beta-1,4) [extracellular space] <-> mannotriose (beta-1,4) [periplasm]

288. mannotriose transport via ABC transporter, periplasmatic
   ATP [cytosol] + H2O [cytosol] + mannotriose (beta-1,4) [periplasm] -> ADP [cytosol] + H+ [cytosol] + mannotriose (beta-1,4) [cytosol] + phosphate [cytosol]

289. D-Mannose diffusion extracellular to periplasm
   D-Mannose [extracellular space] <-> D-Mannose [periplasm]

290. mannose transport via ABC transporter, periplasmatic
   ATP [cytosol] + H2O [cytosol] + D-Mannose [periplasm] -> ADP [cytosol] + H+ [cytosol] + D-Mannose [cytosol] + phosphate [cytosol]

291. D-mannose transport via PEP:Pyr PTS, periplasmatic
   D-Mannose [periplasm] + Phosphoenolpyruvate [cytosol] -> D-Mannose 6-phosphate [cytosol] + Pyruvate [cytosol]

292. Melibiose diffusion extracellular to periplasm
   Melibiose [extracellular space] <-> Melibiose [periplasm]

293. melibiose transport via ABC system (import), periplasmatic
   ATP [cytosol] + H2O [cytosol] + Melibiose [periplasm] -> ADP [cytosol] + H+ [cytosol] + Melibiose [cytosol] + phosphate [cytosol]

294. Melibiose transport in via symport, reversible, periplasmatic
   H+ [periplasm] + Melibiose [periplasm] <-> H+ [cytosol] + Melibiose [cytosol]

295. methanol diffusion extracellular to periplasm
   methanol [extracellular space] <-> methanol [periplasm]

296. Methanol Diffusion, periplasmatic
   methanol [periplasm] <-> methanol [cytosol]

297. L-methionyl-L-alanine diffusion extracellular to periplasm
   L-methionyl-L-alanine [extracellular space] <-> L-methionyl-L-alanine [periplasm]

298. L-methionyl-L-alanine transport via ABC system, periplasmatic
   ATP [cytosol] + H2O [cytosol] + L-methionyl-L-alanine [periplasm] -> ADP [cytosol] + H+ [cytosol] + L-methionyl-L-alanine [cytosol] + phosphate [cytosol]

299. L-methionine-R-sulfoxide diffusion extracellular to periplasm
   L-methionine-R-sulfoxide [extracellular space] <-> L-methionine-R-sulfoxide [periplasm]

300. L-methionine R-oxide transport via ABC system, periplasmatic
   ATP [cytosol] + H2O [cytosol] + L-methionine-R-sulfoxide [periplasm] -> ADP [cytosol] + H+ [cytosol] + L-methionine-R-sulfoxide [cytosol] + phosphate [cytosol]

301. L-Methionine Sulfoxide diffusion extracellular to periplasm
   L-Methionine Sulfoxide [extracellular space] <-> L-Methionine Sulfoxide [periplasm]

302. L-methionine S-oxide transport via ABC system, periplasmatic
   ATP [cytosol] + H2O [cytosol] + L-Methionine Sulfoxide [periplasm] -> ADP [cytosol] + H+ [cytosol] + L-Methionine Sulfoxide [cytosol] + phosphate [cytosol]

303. D-Methionine diffusion extracellular to periplasm
   D-Methionine [extracellular space] <-> D-Methionine [periplasm]

304. D-methionine transport via ABC system, periplasmatic
   ATP [cytosol] + H2O [cytosol] + D-Methionine [periplasm] -> ADP [cytosol] + H+ [cytosol] + D-Methionine [cytosol] + phosphate [cytosol]

305. L-methionine diffusion extracellular to periplasm
   L-methionine [extracellular space] <-> L-methionine [periplasm]

306. magnesium diffusion extracellular to periplasm
   magnesium [extracellular space] <-> magnesium [periplasm]

307. magnesium transport via ABC system, periplasmatic
   ATP [cytosol] + H2O [cytosol] + magnesium [periplasm] -> ADP [cytosol] + H+ [cytosol] + magnesium [cytosol] + phosphate [cytosol]

308. magnesium transport in/out via permease (no H+), periplasmatic
   magnesium [cytosol] <-> magnesium [periplasm]

309. Menaquinone Secretion/ Uptake (Menaquinone 8), periplasmatic
   Menaquinone 8 [cytosol] <-> Menaquinone 8 [periplasm]

310. Menaquinone 8 diffusion extracellular to periplasm
   Menaquinone 8 [extracellular space] <-> Menaquinone 8 [periplasm]

311. Mn2+ diffusion extracellular to periplasm
   Mn2+ [extracellular space] <-> Mn2+ [periplasm]

312. manganese transport via ABC system, periplasmatic
   ATP [cytosol] + H2O [cytosol] + Mn2+ [periplasm] -> ADP [cytosol] + H+ [cytosol] + Mn2+ [cytosol] + phosphate [cytosol]

313. manganese transport in via proton symport, periplasmatic
   H+ [periplasm] + Mn2+ [periplasm] -> H+ [cytosol] + Mn2+ [cytosol]

314. D-Mannitol diffusion extracellular to periplasm
   D-Mannitol [extracellular space] <-> D-Mannitol [periplasm]

315. mannitol transport via PEP:Pyr PTS, periplasmatic
   D-Mannitol [periplasm] + Phosphoenolpyruvate [cytosol] -> D-Mannitol 1-phosphate [cytosol] + Pyruvate [cytosol]

316. Sodium diffusion extracellular to periplasm
   Sodium [extracellular space] <-> Sodium [periplasm]

317. sodium transport out via proton antiport, periplasmatic
   H+ [periplasm] + Sodium [cytosol] -> H+ [cytosol] + Sodium [periplasm]

318. Nitrosochloramphenicol diffusion extracellular to periplasm
   Nitrosochloramphenicol [extracellular space] <-> Nitrosochloramphenicol [periplasm]

319. Transport of Ammonium ion, periplasmatic
   Ammonium [periplasm] <-> Ammonium [cytosol]

320. Ammonium diffusion extracellular to periplasm
   Ammonium [extracellular space] <-> Ammonium [periplasm]

321. nickel diffusion extracellular to periplasm
   nickel [extracellular space] <-> nickel [periplasm]

322. nickel transport via ABC system, periplasmatic
   ATP [cytosol] + H2O [cytosol] + nickel [periplasm] -> ADP [cytosol] + H+ [cytosol] + nickel [cytosol] + phosphate [cytosol]

323. NMN diffusion extracellular to periplasm
   NMN [extracellular space] <-> NMN [periplasm]

324. NMN permease, periplasmatic
   NMN [periplasm] -> NMN [cytosol]

325. Nitrite diffusion extracellular to periplasm
   Nitrite [extracellular space] <-> Nitrite [periplasm]

326. nitrite transport in via proton symport, irreversible, periplasmatic
   H+ [periplasm] + Nitrite [periplasm] -> H+ [cytosol] + Nitrite [cytosol]

327. nitrate transport in via nitrite antiport, periplasmatic
   Nitrite [cytosol] + Nitrate [periplasm] -> Nitrite [periplasm] + Nitrate [cytosol]

328. Nitrate diffusion extracellular to periplasm
   Nitrate [extracellular space] <-> Nitrate [periplasm]

329. nitrate transport in via proton symport, periplasmatic
   H+ [periplasm] + Nitrate [periplasm] -> H+ [cytosol] + Nitrate [cytosol]

330. Nitrazepam, Benzalin, Neozepam diffusion extracellular to periplasm
   Nitrazepam, Benzalin, Neozepam [extracellular space] <-> Nitrazepam, Benzalin, Neozepam [periplasm]

331. O2 transport in via diffusion, periplasmatic
   O2 [periplasm] -> O2 [cytosol]

332. O2 diffusion extracellular to periplasm
   O2 [extracellular space] <-> O2 [periplasm]

333. Oxaloacetate diffusion extracellular to periplasm, EC 5.3.2.2
   Oxaloacetate [extracellular space] <-> Oxaloacetate [periplasm]

334. Oxaloacetate transport in via proton symport reversible, periplasmatic
   H+ [periplasm] + Oxaloacetate [periplasm] <-> H+ [cytosol] + Oxaloacetate [cytosol]

335. octadecanoate (n-C18:0) diffusion extracellular to periplasm
   octadecanoate (n-C18:0) [extracellular space] <-> octadecanoate (n-C18:0) [periplasm]

336. Octadecanoate transport via proton symport, periplasmatic
   H+ [periplasm] + octadecanoate (n-C18:0) [periplasm] -> H+ [cytosol] + octadecanoate (n-C18:0) [cytosol]

337. Oxalate secretion by diffusion, periplasmatic
   oxalate(2-) [cytosol] -> oxalate(2-) [periplasm]

338. oxalate(2-) diffusion extracellular to periplasm
   oxalate(2-) [extracellular space] <-> oxalate(2-) [periplasm]

339. Lead diffusion extracellular to periplasm
   Lead [extracellular space] <-> Lead [periplasm]

340. Lead (Pb+2) ABC transporter, periplasmatic
   ATP [cytosol] + H2O [cytosol] + Lead [cytosol] -> ADP [cytosol] + H+ [cytosol] + Lead [periplasm] + phosphate [cytosol]

341. p-Cresol diffusion extracellular to periplasm
   p-Cresol [extracellular space] <-> p-Cresol [periplasm]

342. p-cresol transport via proton symport, periplasmatic
   H+ [periplasm] + p-Cresol [periplasm] <-> H+ [cytosol] + p-Cresol [cytosol]

343. Protoheme diffusion extracellular to periplasm
   Protoheme [extracellular space] <-> Protoheme [periplasm]

344. Heme transport via ABC system, periplasmatic
   ATP [cytosol] + H2O [cytosol] + Protoheme [periplasm] -> ADP [cytosol] + H+ [cytosol] + Protoheme [cytosol] + phosphate [cytosol]

345. L-phenylalanine diffusion extracellular to periplasm
   L-phenylalanine [extracellular space] <-> L-phenylalanine [periplasm]

346. L-phenylalanine transport via proton symport, periplasmatic
   H+ [periplasm] + L-phenylalanine [periplasm] -> H+ [cytosol] + L-phenylalanine [cytosol]

347. Transport of L-Phenylalanine  via Diffusion, periplasmatic
   L-phenylalanine [periplasm] <-> L-phenylalanine [cytosol]

348. Pimelate diffusion extracellular to periplasm
   Pimelate [extracellular space] <-> Pimelate [periplasm]

349. pimelate transport via diffusion, reversible, periplasmatic
   Pimelate [periplasm] <-> Pimelate [cytosol]

350. phosphate transport via ABC system, periplasmatic
   ATP [cytosol] + H2O [cytosol] + phosphate [periplasm] -> ADP [cytosol] + H+ [cytosol] + 2 phosphate [cytosol]

351. PIt6b irreversible, periplasmatic
   H+ [periplasm] + phosphate [periplasm] -> H+ [cytosol] + phosphate [cytosol]

352. PIt7ir, periplasmatic
   3 Sodium [periplasm] + phosphate [periplasm] -> 3 Sodium [cytosol] + phosphate [cytosol]

353. hydrogenphosphate diffusion extracellular to periplasm
   phosphate [extracellular space] <-> phosphate [periplasm]

354. (R)-Pantothenate diffusion extracellular to periplasm
   (R)-Pantothenate [extracellular space] <-> (R)-Pantothenate [periplasm]

355. Pantothenate sodium symporter, periplasmatic
   Sodium [periplasm] + (R)-Pantothenate [periplasm] -> Sodium [cytosol] + (R)-Pantothenate [cytosol]

356. Propionate transport via proton symport reversible, periplasmatic
   H+ [cytosol] + Propionate [cytosol] <-> H+ [periplasm] + Propionate [periplasm]

357. propionate diffusion extracellular to periplasm
   Propionate [extracellular space] <-> Propionate [periplasm]

358. Diphosphate exporter, periplasmatic
   Diphosphate [cytosol] -> Diphosphate [periplasm]

359. Diphosphate diffusion extracellular to periplasm
   Diphosphate [extracellular space] <-> Diphosphate [periplasm]

360. Phenylpropanoate diffusion extracellular to periplasm
   Phenylpropanoate [extracellular space] <-> Phenylpropanoate [periplasm]

361. 3-phenylpropionate transport via proton symport, reversible, periplasmatic
   H+ [periplasm] + Phenylpropanoate [periplasm] <-> H+ [cytosol] + Phenylpropanoate [cytosol]

362. L-proline diffusion extracellular to periplasm
   L-proline [extracellular space] <-> L-proline [periplasm]

363. Transport of Proline via Pat4, periplasmatic
   L-proline [periplasm] <-> L-proline [cytosol]

364. L-proline transport via ABC system, periplasmatic
   ATP [cytosol] + H2O [cytosol] + L-proline [periplasm] -> ADP [cytosol] + H+ [cytosol] + phosphate [cytosol] + L-proline [cytosol]

365. L proline transport in via proton symport, periplasmatic
   H+ [periplasm] + L-proline [periplasm] -> H+ [cytosol] + L-proline [cytosol]

366. Na+/Proline-L Symporter, periplasmatic
   Sodium [periplasm] + L-proline [periplasm] -> Sodium [cytosol] + L-proline [cytosol]

367. Putrescine diffusion extracellular to periplasm
   Putrescine [extracellular space] <-> Putrescine [periplasm]

368. Putrescine-ABC transport, periplasmatic, EC 3.6.3.31
   ATP [cytosol] + H2O [cytosol] + Putrescine [periplasm] -> ADP [cytosol] + H+ [cytosol] + phosphate [cytosol] + Putrescine [cytosol]

369. putrescine transport in via proton symport, periplasmatic
   H+ [periplasm] + Putrescine [periplasm] -> H+ [cytosol] + Putrescine [cytosol]

370. pyruvate diffusion extracellular to periplasm
   Pyruvate [extracellular space] <-> Pyruvate [periplasm]

371. D-ribose diffusion extracellular to periplasm
   D-ribose [extracellular space] <-> D-ribose [periplasm]

372. D-ribose transport via ABC system, periplasmatic, EC 3.6.3.17
   ATP [cytosol] + H2O [cytosol] + D-ribose [periplasm] -> ADP [cytosol] + H+ [cytosol] + phosphate [cytosol] + D-ribose [cytosol]

373. D-ribose transport out via ABC system, periplasmatic
   ATP [cytosol] + H2O [cytosol] + D-ribose [cytosol] -> ADP [cytosol] + H+ [cytosol] + phosphate [cytosol] + D-ribose [periplasm]

374. L-Rhamnose diffusion extracellular to periplasm
   L-Rhamnose [extracellular space] <-> L-Rhamnose [periplasm]

375. L-rhamnose transport via proton symport, periplasmatic
   H+ [periplasm] + L-Rhamnose [periplasm] <-> H+ [cytosol] + L-Rhamnose [cytosol]

376. Salicin diffusion extracellular to periplasm
   Salicin [extracellular space] <-> Salicin [periplasm]

377. salicin transport via PEP:Pyr PTS, periplasmatic
   Phosphoenolpyruvate [cytosol] + Salicin [periplasm] -> Pyruvate [cytosol] + Salicin 6-phosphate [cytosol]

378. D-glucitol diffusion extracellular to periplasm
   D-glucitol [extracellular space] <-> D-glucitol [periplasm]

379. D sorbitol transport via PEPPyr PTS, periplasmatic
   Phosphoenolpyruvate [cytosol] + D-glucitol [periplasm] -> Pyruvate [cytosol] + D-Sorbitol 6-phosphate [cytosol]

380. D sorbitol transport in via proton symport, periplasmatic
   H+ [periplasm] + D-glucitol [periplasm] <-> H+ [cytosol] + D-glucitol [cytosol]

381. selenite diffusion extracellular to periplasm
   selenite [extracellular space] <-> selenite [periplasm]

382. selenate diffusion extracellular to periplasm
   selenate [extracellular space] <-> selenate [periplasm]

383. D-serine diffusion extracellular to periplasm
   D-serine [extracellular space] <-> D-serine [periplasm]

384. d_Serine transport via proton symport, periplasmatic
   H+ [periplasm] + D-serine [periplasm] <-> H+ [cytosol] + D-serine [cytosol]

385. L-serine diffusion extracellular to periplasm
   L-serine [extracellular space] <-> L-serine [periplasm]

386. Major Facilitator (Mfs) Tcdb:2.A.18.8.1, periplasmatic
   H+ [periplasm] + L-serine [periplasm] -> H+ [cytosol] + L-serine [cytosol]

387. Major Facilitator (Mfs) Tcdb:2.A.1.44.1, periplasmatic
   L-serine [periplasm] <-> L-serine [cytosol]

388. Siroheme diffusion extracellular to periplasm
   Siroheme [extracellular space] <-> Siroheme [periplasm]

389. Siroheme transport via ABC system, periplasmatic
   ATP [cytosol] + H2O [cytosol] + Siroheme [periplasm] -> ADP [cytosol] + H+ [cytosol] + phosphate [cytosol] + Siroheme [cytosol]

390. sulfate diffusion extracellular to periplasm
   sulfate [extracellular space] <-> sulfate [periplasm]

391. sulfate transport via ABC system, periplasmatic, EC 3.6.3.25
   ATP [cytosol] + H2O [cytosol] + sulfate [periplasm] -> ADP [cytosol] + H+ [cytosol] + phosphate [cytosol] + sulfate [cytosol]

392. Spermidine diffusion extracellular to periplasm
   Spermidine [extracellular space] <-> Spermidine [periplasm]

393. spermidine transport via ABC system, periplasmatic, EC 3.6.3.31
   ATP [cytosol] + H2O [cytosol] + Spermidine [periplasm] -> ADP [cytosol] + H+ [cytosol] + phosphate [cytosol] + Spermidine [cytosol]

394. Sucrose diffusion extracellular to periplasm
   Sucrose [extracellular space] <-> Sucrose [periplasm]

395. sucrose transport via PEP:Pyr PTS, periplasmatic
   Phosphoenolpyruvate [cytosol] + Sucrose [periplasm] -> Pyruvate [cytosol] + Sucrose 6-phosphate [cytosol]

396. Taurine diffusion extracellular to periplasm
   Taurine [extracellular space] <-> Taurine [periplasm]

397. Taurocholate diffusion extracellular to periplasm
   taurocholate [extracellular space] <-> taurocholate [periplasm]

398. taurochenodeoxycholate diffusion extracellular to periplasm
   taurochenodeoxycholate [extracellular space] <-> taurochenodeoxycholate [periplasm]

399. Taurodeoxycholic acid diffusion extracellular to periplasm
   Taurodeoxycholic acid [extracellular space] <-> Taurodeoxycholic acid [periplasm]

400. Thiamin diffusion extracellular to periplasm
   Thiamin [extracellular space] <-> Thiamin [periplasm]

401. thiamine transport via ABC system, periplasmatic
   ATP [cytosol] + H2O [cytosol] + Thiamin [periplasm] -> ADP [cytosol] + H+ [cytosol] + phosphate [cytosol] + Thiamin [cytosol]

402. L-threonine diffusion extracellular to periplasm
   L-threonine [extracellular space] <-> L-threonine [periplasm]

403. L-threonine reversible transport via proton symport, periplasmatic
   H+ [periplasm] + L-threonine [periplasm] <-> H+ [cytosol] + L-threonine [cytosol]

404. Thymidine diffusion extracellular to periplasm
   Thymidine [extracellular space] <-> Thymidine [periplasm]

405. Thymidine Transport in via Proton Symport Reversible, periplasmatic
   H+ [periplasm] + Thymidine [periplasm] <-> H+ [cytosol] + Thymidine [cytosol]

406. Trimethylamine N-oxide diffusion extracellular to periplasm
   Trimethylamine N-oxide [extracellular space] <-> Trimethylamine N-oxide [periplasm]

407. trimethylamine diffusion extracellular to periplasm
   trimethylamine [extracellular space] <-> trimethylamine [periplasm]

408. Trehalose diffusion extracellular to periplasm
   Trehalose [extracellular space] <-> Trehalose [periplasm]

409. trehalose transport via PEP:Pyr PTS, periplasmatic, EC 2.7.1.69
   Phosphoenolpyruvate [cytosol] + Trehalose [periplasm] -> Pyruvate [cytosol] + alpha,alpha-Trehalose 6-phosphate [cytosol]

410. L-tryptophan diffusion extracellular to periplasm
   L-tryptophan [extracellular space] <-> L-tryptophan [periplasm]

411. L-tryptophan reversible transport via proton symport, periplasmatic
   H+ [periplasm] + L-tryptophan [periplasm] <-> H+ [cytosol] + L-tryptophan [cytosol]

412. thiosulfate(2-) diffusion extracellular to periplasm
   thiosulfate(2-) [extracellular space] <-> thiosulfate(2-) [periplasm]

413. thiosulfate transport via ABC system, periplasmatic, EC 3.6.3.25
   ATP [cytosol] + H2O [cytosol] + thiosulfate(2-) [periplasm] -> ADP [cytosol] + H+ [cytosol] + phosphate [cytosol] + thiosulfate(2-) [cytosol]

414. tetradecanoate (n-C14:0) diffusion extracellular to periplasm
   tetradecanoate (n-C14:0) [extracellular space] <-> tetradecanoate (n-C14:0) [periplasm]

415. Tetradecanoate transport via proton symport, periplasmatic
   H+ [periplasm] + tetradecanoate (n-C14:0) [periplasm] -> H+ [cytosol] + tetradecanoate (n-C14:0) [cytosol]

416. L-tyrosine diffusion extracellular to periplasm
   L-tyrosine [extracellular space] <-> L-tyrosine [periplasm]

417. L-tyrosine reversible transport via proton symport, periplasmatic
   H+ [periplasm] + L-tyrosine [periplasm] <-> H+ [cytosol] + L-tyrosine [cytosol]

418. uracil diffusion extracellular to periplasm
   uracil [extracellular space] <-> uracil [periplasm]

419. uracil transport in via proton symport, periplasmatic
   H+ [periplasm] + uracil [periplasm] -> H+ [cytosol] + uracil [cytosol]

420. Uridine diffusion extracellular to periplasm
   Uridine [extracellular space] <-> Uridine [periplasm]

421. Uridine Transport in via Proton Symport Reversible, periplasmatic
   H+ [periplasm] + Uridine [periplasm] <-> H+ [cytosol] + Uridine [cytosol]

422. L-valine diffusion extracellular to periplasm
   L-valine [extracellular space] <-> L-valine [periplasm]

423. L-valine transport via ABC system, periplasmatic
   ATP [cytosol] + H2O [cytosol] + L-valine [periplasm] -> ADP [cytosol] + H+ [cytosol] + phosphate [cytosol] + L-valine [cytosol]

424. L-valine reversible transport via proton symport, periplasmatic
   H+ [periplasm] + L-valine [periplasm] <-> H+ [cytosol] + L-valine [cytosol]

425. Xanthine diffusion extracellular to periplasm
   Xanthine [extracellular space] <-> Xanthine [periplasm]

426. xanthine transport in via proton symport, periplasmatic
   H+ [periplasm] + Xanthine [periplasm] -> H+ [cytosol] + Xanthine [cytosol]

427. xanthosine diffusion extracellular to periplasm
   xanthosine [extracellular space] <-> xanthosine [periplasm]

428. Xanthosine transport via proton symport (periplasm), periplasmatic
   H+ [periplasm] + xanthosine [periplasm] <-> H+ [cytosol] + xanthosine [cytosol]

429. aldehydo-D-xylose diffusion extracellular to periplasm
   aldehydo-D-xylose [extracellular space] <-> aldehydo-D-xylose [periplasm]

430. D-xylose transport via ABC system, periplasmatic
   ATP [cytosol] + H2O [cytosol] + aldehydo-D-xylose [periplasm] -> ADP [cytosol] + H+ [cytosol] + phosphate [cytosol] + aldehydo-D-xylose [cytosol]

431. D-Xylose Reversible Transport, periplasmatic
   aldehydo-D-xylose [periplasm] <-> aldehydo-D-xylose [cytosol]

432. Zinc diffusion extracellular to periplasm
   Zinc [extracellular space] <-> Zinc [periplasm]

433. zinc transport via ABC system, periplasmatic, EC 3.6.3.5
   ATP [cytosol] + H2O [cytosol] + Zinc [periplasm] -> ADP [cytosol] + H+ [cytosol] + phosphate [cytosol] + Zinc [cytosol]

Subsystem: Transport, periplasmatic